Organism: Bos taurus
Category: Metabolic

Summary:
A triglyceride (TG, triacylglycerol, TAG, or triacylglyceride) is an ester derived from glycerol and three fatty acids. Triglycerides are the main constituents of body fat in humans and other animals, as well as vegetable fat. They are also present in the blood to enable the bidirectional transference of adipose fat and blood glucose from the liver, and are a major component of human skin oils (Wikipedia). De novo biosynthesis of triglycerides is also known as the phosphatidic acid pathway, and it is mainly associated with the liver and adipose tissue. All membrane-localized enzymes are coloured dark green in the image. First, dihydroxyacetone phosphate (or glycerone phosphate) from glycolysis is used by the cytosolic enzyme glycerol-3-phosphate dehydrogenase [NAD(+)] to synthesize sn-glycerol 3-phosphate. Second, the mitochondrial outer membrane enzyme glycerol-3-phosphate acyltransferase esterifies an acyl-group to the sn-1 position of sn-glycerol 3-phosphate to form 1-acyl-sn-glycerol 3-phosphate (lysophosphatidic acid or LPA). The next three steps are localized to the endoplasmic reticulum membrane. The enzyme 1-acyl-sn-glycerol-3-phosphate acyltransferase converts LPA into phosphatidic acid (1,2-diacyl-sn-glycerol 3-phosphate) by esterifying an acyl-group to the sn-2 position of the glycerol backbone. Next, magnesium-dependent phosphatidate phosphatase catalyzes the conversion of phosphatidic acid into diacylglycerol. Last, the enzyme diacylglycerol O-acyltransferase synthesizes triacylglycerol from diacylglycerol and a fatty acyl-CoA.

Reactions and transport:
1. NADH + Dihydroxyacetone phosphate + Hydrogen Ion => NAD + Glycerol 3-phosphate; enzyme: Glycerol-3-phosphate dehydrogenase [NAD(+)], cytoplasmic (GPD1)
2. Stearoyl-CoA + Glycerol 3-phosphate => Coenzyme A + LPA(18:0/0:0); enzyme: Dihydroxyacetone phosphate acyltransferase (GNPAT)
3. Transport: LPA(18:0/0:0) [Mitochondrial Outer Membrane] => LPA(18:0/0:0) [Endoplasmic Reticulum Membrane]
4. LPA(18:0/0:0) + Meadoyl-CoA => Coenzyme A + PA(18:0/20:3(5Z,8Z,11Z)); enzyme: 1-acyl-sn-glycerol-3-phosphate acyltransferase alpha (AGPAT1)
5. Water + PA(18:0/20:3(5Z,8Z,11Z)) => DG(18:0/20:3(5Z,8Z,11Z)/0:0) + Phosphate; enzyme: Lipin 1 (LPIN1)
6. Eicosapentaenoyl-CoA + DG(18:0/20:3(5Z,8Z,11Z)/0:0) => Coenzyme A + TG(18:0/20:3(5Z,8Z,11Z)/20:5(5Z,8Z,11Z,14Z,17Z)); enzyme: Diacylglycerol O-acyltransferase 1 (DGAT1)

Linked pathways:
Glycolysis via Dihydroxyacetone phosphate

Proteins:
Glycerol-3-phosphate dehydrogenase [NAD(+)], cytoplasmic (GPD1, Q5EA88); Dihydroxyacetone phosphate acyltransferase (GNPAT, A4IF87); Lipin 1 (LPIN1, E1BPE8); Diacylglycerol O-acyltransferase 1 (DGAT1, Q8MK44); 1-acyl-sn-glycerol-3-phosphate acyltransferase alpha (AGPAT1, Q95JH2)

Metabolites:
Coenzyme A; DG(18:0/20:3(5Z,8Z,11Z)/0:0); Dihydroxyacetone phosphate; Eicosapentaenoyl-CoA; Glycerol 3-phosphate; Hydrogen Ion; LPA(18:0/0:0); Meadoyl-CoA; NAD; NADH; PA(18:0/20:3(5Z,8Z,11Z)); Phosphate; Stearoyl-CoA; TG(18:0/20:3(5Z,8Z,11Z)/20:5(5Z,8Z,11Z,14Z,17Z)); Water

Pathway: De Novo Triacylglycerol Biosynthesis TG(18:0/20:3(5Z,8Z,11Z)/20:5(5Z,8Z,11Z,14Z,17Z)) (SMP0074747, PW075763)